A KEGG organism pathway
Organism: Enterobacter sp. E20 (Prokaryotes > Bacteria > Enterobacteria > Enterobacter)
Projected from a reference pathway through KEGG orthologs, so not all of it need apply to this organism.
Only part of this genome's gene assignments is listed here.

## Reactions
  Tetrahydrofolate <=> 5,10-Methylenetetrahydrofolate. 5,10-Methylenetetrahydrofolate + Glycine + H2O <=> Tetrahydrofolate + L-Serine (R00945, EC 2.1.2.1). Catalysed by glycine hydroxymethyltransferase: NI40_016595.
  L-Cystathionine => L-Cysteine. L-Cystathionine + H2O <=> L-Cysteine + Ammonia + 2-Oxobutanoate (R01001, EC 4.4.1.1). Catalysed by cystathionine gamma-lyase: NI40_009505.
  5-Methyltetrahydrofolate <=> Tetrahydrofolate. 5-Methyltetrahydrofolate + L-Homocysteine <=> Tetrahydrofolate + L-Methionine (R00946, EC 2.1.1.13). Catalysed by 5-methyltetrahydrofolate--homocysteine methyltransferase: metH (NI40_001110).
  Tetrahydrofolate <=> 5,10-Methylenetetrahydrofolate. [Protein]-S8-aminomethyldihydrolipoyllysine + Tetrahydrofolate <=> Dihydrolipoylprotein + 5,10-Methylenetetrahydrofolate + Ammonia (R04125, EC 2.1.2.10). Catalysed by glycine cleavage system T protein (aminomethyltransferase): gcvT (NI40_018195).
  5,10-Methylenetetrahydrofolate <=> Dihydrofolate. dUMP + 5,10-Methylenetetrahydrofolate <=> Dihydrofolate + dTMP (R02101, EC 2.1.1.45). Catalysed by thymidylate synthase: NI40_017905.
  Dihydrofolate <=> Tetrahydrofolate. Tetrahydrofolate + NAD+ <=> Dihydrofolate + NADH + H+ (R00936, EC 1.5.1.3). Catalysed by dihydrofolate reductase: folA (NI40_003315); dihydromonapterin reductase / dihydrofolate reductase: NI40_009940.
  Dihydrofolate <=> Tetrahydrofolate. Tetrahydrofolate + NADP+ <=> Dihydrofolate + NADPH + H+ (R00939, EC 1.5.1.3). Catalysed by dihydrofolate reductase: folA; dihydromonapterin reductase / dihydrofolate reductase: NI40_009940.
  5,10-Methylenetetrahydrofolate => 5-Methyltetrahydrofolate. 5-Methyltetrahydrofolate + NAD+ <=> 5,10-Methylenetetrahydrofolate + NADH + H+ (R07168, EC 1.5.1.54). Catalysed by methylenetetrahydrofolate reductase (NADH): metF (NI40_021660).
  5,10-Methenyltetrahydrofolate => Folinic acid. Folinic acid <=> 5,10-Methenyltetrahydrofolate + H2O (R02300, EC 2.1.2.10). Catalysed by glycine cleavage system T protein (aminomethyltransferase): gcvT.
  5,10-Methenyltetrahydrofolate => Tetrahydrofolate. 5'-Phosphoribosylglycinamide + 5,10-Methenyltetrahydrofolate + H2O <=> 5'-Phosphoribosyl-N-formylglycinamide + Tetrahydrofolate (R04326, EC 2.1.2.2). Catalysed by phosphoribosylglycinamide formyltransferase 1: purN (NI40_016295).
  10-Formyltetrahydrofolate => Tetrahydrofolate. 10-Formyltetrahydrofolate + H2O <=> Formate + Tetrahydrofolate (R00944, EC 3.5.1.10). Catalysed by formyltetrahydrofolate deformylase: NI40_012885.
  10-Formyltetrahydrofolate <=> Tetrahydrofolate. 10-Formyltetrahydrofolate + 5'-Phosphoribosylglycinamide <=> Tetrahydrofolate + 5'-Phosphoribosyl-N-formylglycinamide (R04325, EC 2.1.2.2). Catalysed by phosphoribosylglycinamide formyltransferase 1: purN.
  10-Formyltetrahydrofolate <=> Tetrahydrofolate. 10-Formyltetrahydrofolate + 1-(5'-Phosphoribosyl)-5-amino-4-imidazolecarboxamide <=> Tetrahydrofolate + 1-(5'-Phosphoribosyl)-5-formamido-4-imidazolecarboxamide (R04560, EC 2.1.2.3). Catalysed by phosphoribosylaminoimidazolecarboxamide formyltransferase / IMP cyclohydrolase: purH (NI40_001065).
  Folate => Tetrahydrofolate. Tetrahydrofolate + 2 NAD+ <=> Folate + 2 NADH + 2 H+ (R00937, EC 1.5.1.3). Catalysed by dihydrofolate reductase: folA.
  Folate => Tetrahydrofolate. Tetrahydrofolate + 2 NADP+ <=> Folate + 2 NADPH + 2 H+ (R00940, EC 1.5.1.3). Catalysed by dihydrofolate reductase: folA.
  Folate <=> Dihydrofolate. Dihydrofolate + NAD+ <=> Folate + NADH + H+ (R02235, EC 1.5.1.3). Catalysed by dihydrofolate reductase: folA.
  Folate <=> Dihydrofolate. Dihydrofolate + NADP+ <=> Folate + NADPH + H+ (R02236, EC 1.5.1.3). Catalysed by dihydrofolate reductase: folA.

## Other genes on the map
  NI40_018185: glycine dehydrogenase [K00281; EC 1.4.4.2]
  NI40_003645: dihydrolipoamide dehydrogenase [K00382; EC 1.8.1.4]
  NI40_018190: glycine cleavage system protein H [K02437]

The pathway described above: One carbon pool by folate - Enterobacter sp. E20
KEGG pathway enx00670
Class: Metabolism > Metabolism of cofactors and vitamins

## Modules complete in this genome
  Tetrahydrofolate biosynthesis, GTP => THF (M00126)
  Glycine cleavage system (M00621)
